One subsystem of AGORA2 Streptococcus agalactiae BSU247, a genome-scale metabolic model of Streptococcus agalactiae BSU247, version 2.01: 13 reactions and 7 genes.

reaction | equation | compartment | EC | gene rule | PMID
ATP phosphoribosyltransferase | ATP + 5-Phospho-alpha-D-ribose 1-diphosphate => Diphosphate + 1-(5-Phosphoribosyl)-ATP | cytosol | 2.4.2.17 | - | -
phosphoribosyl-ATP pyrophosphatase | Water + 1-(5-Phosphoribosyl)-ATP => proton + Diphosphate + 1-(5-Phosphoribosyl)-AMP | cytosol | 3.6.1.31 | - | -
phosphoribosyl-AMP cyclohydrolase | Water + 1-(5-Phosphoribosyl)-AMP => 1-(5-Phosphoribosyl)-5-[(5-phosphoribosylamino)methylideneamino]imidazole-4-carboxamide | cytosol | 3.5.4.19 | - | -
1-(5-phosphoribosyl)-5-[(5-phosphoribosylamino)methylideneamino)imidazole-4-carboxamide isomerase | 1-(5-Phosphoribosyl)-5-[(5-phosphoribosylamino)methylideneamino]imidazole-4-carboxamide <=> 5-[(5-phospho-1-deoxyribulos-1-ylamino)methylideneamino]-1-(5-phosphoribosyl)imidazole-4-carboxamide | cytosol | 5.3.1.16 | - | -
Imidazole-glycerol-3-phosphate synthase | L-glutamine + 5-[(5-phospho-1-deoxyribulos-1-ylamino)methylideneamino]-1-(5-phosphoribosyl)imidazole-4-carboxamide => 5-Amino-1-(5-Phospho-D-ribosyl)imidazole-4-carboxamide + D-erythro-1-(Imidazol-4-yl)glycerol 3-phosphate + L-glutamate + proton | cytosol | 2.4.2.- | - | -
imidazoleglycerol-phosphate dehydratase | D-erythro-1-(Imidazol-4-yl)glycerol 3-phosphate => Water + 3-(Imidazol-4-yl)-2-oxopropyl phosphate | cytosol | 4.2.1.19 | - | -
Histidinol-phosphate aminotransferase (EC 2.6.1.9) | 2-Oxoglutarate + L-Histidinol phosphate <=> L-glutamate + 3-(Imidazol-4-yl)-2-oxopropyl phosphate | cytosol | 2.6.1.9 | - | -
formimidoylglutamase | N-Formimidoyl-L-glutamate + Water + proton => Formamide + L-glutamate | cytosol | 3.5.3.8 | SAG0099_RS117240 | -
histidinol-phosphatase | Water + L-Histidinol phosphate => L-Histidinol + hydrogenphosphate | cytosol | 3.1.3.15 | 1154827.3.222_11.peg or 1154827.3.223_11.peg | -
histidinol dehydrogenase | Water + L-Histidinol + 2 Nicotinamide adenine dinucleotide => 3 proton + L-histidine + 2 Nicotinamide adenine dinucleotide - reduced | cytosol | 1.1.1.23 | - | -
Histidine Decarboxylase | proton + L-histidine => Carbon dioxide + Histamine | cytosol | 4.1.1.22, 4.1.1.28 | SAG0099_RS113170 or WP_000019278.1 | -
Imidazole Acetaldeyde Dehydrogenase | Water + imidazole-4-acetaldehyde + Nicotinamide adenine dinucleotide => 2 proton + imidazol-4-ylacetate + Nicotinamide adenine dinucleotide - reduced | cytosol | 1.2.1.3 | WP_000323650.1 | -
N-Formyl-L-aspartate amidohydrolase | Water + N-Formyl-L-aspartate <=> L-aspartate + Formate | cytosol | - | SAG0099_RS115320 | -

Genes: SAG0099_RS117240, SAG0099_RS113170, WP_000019278.1, 1154827.3.222_11.peg, 1154827.3.223_11.peg, WP_000323650.1, SAG0099_RS115320

Subsystem: Histidine metabolism